Tryptophan metabolism in an organism or community that the file does not name
Subsystem of SRR9275297.asm1 (Gibbons-Lab/2021_microbiome_course_data), a genome-scale metabolic model of an organism or community that the file does not name. It holds 3 reactions and 5 genes.
The model file names no subsystems; reactions are grouped by the subsystem or pathway that their identifiers have in BiGG, VMH, KEGG or MetaCyc, so a group may be only a fragment of its pathway.

1. Aldehyde dehydrogenase (indole-3-acetaldehyde, NAD), EC 1.2.1.3
   H2O + Indole 3 acetaldehyde + Nicotinamide adenine dinucleotide → 2 H+ + Indole 3 acetate + Nicotinamide adenine dinucleotide - reduced  (cytosol)
   Genes: k141_31_126

2. ODH2E
   2 Oxoadipate + Coenzyme A + Nicotinamide adenine dinucleotide → CO2 + Glutaryl-CoA mitochondria + Nicotinamide adenine dinucleotide - reduced  (cytosol)

3. Tryptophan transaminase, EC 2.6.1.27
   2-Oxoglutarate + L-Tryptophan ⇌ L-Glutamate + Indolepyruvate  (cytosol)
   Genes: k141_14_120 or k141_2_33 or k141_31_107 or k141_60_28